One subsystem of 2015_09_22 (marichards/methanococcus), a genome-scale metabolic model of an organism or community that the file does not name: 4 reactions and 2 genes.

1. L-Ornithine carboxy-lyase, EC 4.1.1.17
   H+ + Ornithine -> CO2 + Putrescine  (cytosol)

2. L-Ornithine ammonia-lyase(cyclizing), EC 4.3.1.12
   Ornithine -> H+ + NH3 + L-Proline  (cytosol)

3. Arginine carboxy-lyase, EC 4.1.1.19
   H+ + L-Arginine -> CO2 + Agmatine  (cytosol)
   Genes: mmp1582

4. Agmatine amidinohydrolase, EC 3.5.3.11
   H2O + Agmatine -> Putrescine + Urea  (cytosol)
   Genes: mmp1585

Subsystem: Arginine and Ornithine Degradation